S-Adenosyl-L-Methionine Biosynthesis (SMP0439400)

Organism: Hafnia alvei ATCC 51873
Category: Metabolite Pathway / Metabolic
Propagated by homology from SMP0000857

Summary
S-adenosyl-L-methionine biosynthesis(SAM) is synthesized in the cytosol of the cell from L-methionine and ATP. This reaction is catalyzed by methionine adenosyltransferase. L methione is taken up from the environment through a complex reaction coupled transport and then proceeds too synthesize the s adenosylmethionine through a adenosylmethionine synthase. S-adenosylmethionine then interacts with a hydrogen ion through an adenosylmethionine decarboxylase resulting in a carbon dioxide and a S-adenosyl 3-methioninamine. This compound interacts with a putrescine through a spermidine synthase resulting in a spermidine, a hydrogen ion and a S-methyl-5'-thioadenosine. The latter compound is degraded by interacting with a water molecule through a 5' methylthioadenosine nucleosidase resulting in an adenine and a S-methylthioribose which is then release into the environment